# Biosynthesis of secondary metabolites - Streptomyces davaonensis (part 2 of 3)
KEGG pathway sdv01110
Organism: Streptomyces davaonensis (Prokaryotes > Bacteria > Actinomycetota > Streptomyces)
Genes are placed on KEGG's reference pathway by orthology. The organism may not use every step.

Phenylalanine biosynthesis, chorismate => phenylpyruvate => phenylalanine (module M00024, partly present):
(2) Prephenate <=> Phenylpyruvate. Prephenate <=> Phenylpyruvate + H2O + CO2 (R01373, EC 4.2.1.51). Catalysed by prephenate dehydratase: pheA (BN159_4598).
(3) Phenylpyruvate <=> L-Phenylalanine. L-Phenylalanine + 2-Oxoglutarate <=> Phenylpyruvate + L-Glutamate (R00694, EC 2.6.1.1, 2.6.1.9). Catalysed by aspartate aminotransferase: aspC3 (BN159_3747), BN159_5869; histidinol-phosphate aminotransferase: pat, hisC, BN159_6660.

Dihydrokalafungin biosynthesis, octaketide => dihydrokalafungin (module M00779, partly present):
(1) Octaketide bicyclic intermediate <=> (S)-Chiral alcohol. Reaction R09306. No gene is listed for this step.
(2) (S)-Chiral alcohol <=> (S)-Hemiketal. Reaction R09307. No gene is listed for this step.
(3) (S)-Hemiketal <=> (S)-DNPA. Reaction R09308. No gene is listed for this step.
(4) (S)-DNPA <=> 6-Deoxydihydrokalafungin (R06695). Catalysed by enoyl reductase: BN159_3376; enoyl reductase: BN159_2506.
(5) 6-Deoxydihydrokalafungin => Dihydrokalafungin. 6-Deoxydihydrokalafungin + Reduced FMN + Oxygen <=> Dihydrokalafungin + FMN + H2O (R09314, EC 1.14.14.-). Catalysed by two-component flavin-dependent monooxygenase: BN159_2499. Then: Reduced FMN + NAD+ <=> FMN + NADH + H+ (R05705, EC 1.5.1.-). Catalysed by flavin reductase ActVB: BN159_2429, BN159_6232. Then: 6-Deoxydihydrokalafungin + Oxygen <=> Dihydrokalafungin + H2O (R06696). No gene is listed for this reaction.

Ergothioneine biosynthesis, bacteria, histidine => ergothioneine (module M01062, partly present):
(1) L-Glutamate + L-Cysteine => gamma-L-Glutamyl-L-cysteine. ATP + L-Glutamate + L-Cysteine <=> ADP + Orthophosphate + gamma-L-Glutamyl-L-cysteine (R00894, EC 6.3.2.2). Catalysed by glutamate---cysteine ligase: BN159_1329.
(2) New starting compound: L-Histidine => Hercynine. L-Histidine + 3 S-Adenosyl-L-methionine + H+ <=> Hercynine + 3 S-Adenosyl-L-homocysteine (R01169, EC 2.1.1.44). Catalysed by L-histidine Nalpha-methyltransferase: BN159_1332.
(3) gamma-L-Glutamyl-L-cysteine + Hercynine => gamma-L-Glutamyl-S-(hercyn-2-yl)-L-cysteine S-oxide. Hercynine + gamma-L-Glutamyl-L-cysteine + Oxygen <=> gamma-L-Glutamyl-S-(hercyn-2-yl)-L-cysteine S-oxide + H2O (R11013, EC 1.14.99.50). Catalysed by gamma-glutamyl hercynylcysteine S-oxide synthase: BN159_1330.
(4) gamma-L-Glutamyl-S-(hercyn-2-yl)-L-cysteine S-oxide => S-(Hercyn-2-yl)-L-cysteine S-oxide. gamma-L-Glutamyl-S-(hercyn-2-yl)-L-cysteine S-oxide + H2O <=> S-(Hercyn-2-yl)-L-cysteine S-oxide + L-Glutamate (R11021, EC 3.5.1.118). Catalysed by gamma-glutamyl hercynylcysteine S-oxide hydrolase: BN159_1331.
(5) S-(Hercyn-2-yl)-L-cysteine S-oxide => Ergothioneine. Reaction R11023. No gene is listed for this step.

dTDP-L-olivose biosynthesis (module M00801, partly present):
(1) dTDP-4-oxo-6-deoxy-D-glucose <=> dTDP-3,4-dioxo-2,6-dideoxy-D-glucose. dTDP-4-oxo-6-deoxy-D-glucose <=> dTDP-3,4-dioxo-2,6-dideoxy-D-glucose + H2O (R05518, EC 4.2.1.159). Catalysed by dTDP-4-dehydro-6-deoxy-alpha-D-glucopyranose 2,3-dehydratase: BN159_2519.
(2) dTDP-3,4-dioxo-2,6-dideoxy-D-glucose <=> dTDP-4-oxo-2,6-dideoxy-D-glucose. dTDP-3,4-dioxo-2,6-dideoxy-D-glucose + NADPH + H+ <=> dTDP-4-oxo-2,6-dideoxy-D-glucose + NADP+ (R05526, EC 1.1.1.384). Catalysed by dTDP-3,4-didehydro-2,6-dideoxy-alpha-D-glucose 3-reductase: BN159_2520.
(3) dTDP-4-oxo-2,6-dideoxy-D-glucose <=> dTDP-4-oxo-2,6-dideoxy-L-mannose. Reaction R08597. No gene is listed for this step.
(4) dTDP-4-oxo-2,6-dideoxy-L-mannose <=> dTDP-L-olivose. Reaction R06434. No gene is listed for this step.

Further reactions:
  3-Oxo-OPC8-CoA <=> OPC6-CoA. OPC6-CoA + Acetyl-CoA <=> CoA + 3-Oxo-OPC8-CoA (R07891, EC 2.3.1.16). Catalysed by acetyl-CoA acyltransferase: phaA, pcaF3, paaJ3, fadA3.
  3-Oxo-OPC6-CoA <=> OPC4-CoA. OPC4-CoA + Acetyl-CoA <=> CoA + 3-Oxo-OPC6-CoA (R07895, EC 2.3.1.16). Catalysed by acetyl-CoA acyltransferase: phaA, pcaF3, paaJ3, fadA3.
  3-Oxo-OPC4-CoA <=> (+)-7-Isojasmonic acid CoA. (+)-7-Isojasmonic acid CoA + Acetyl-CoA <=> CoA + 3-Oxo-OPC4-CoA (R07899, EC 2.3.1.16). Catalysed by acetyl-CoA acyltransferase: phaA, pcaF3, paaJ3, fadA3.
  Geranylgeranyl diphosphate <=> Prephytoene diphosphate. 2 Geranylgeranyl diphosphate <=> Diphosphate + Prephytoene diphosphate (R02065, EC 2.5.1.32). Catalysed by 15-cis-phytoene synthase: BN159_1601.
  Prephytoene diphosphate <=> 15-cis-Phytoene. Prephytoene diphosphate <=> Diphosphate + 15-cis-Phytoene (R04218, EC 2.5.1.32). Catalysed by 15-cis-phytoene synthase: BN159_1601.
  trans-Anhydromevalonate 5-phosphate <=> Isopentenyl phosphate. trans-Anhydromevalonate 5-phosphate <=> Isopentenyl phosphate + CO2 (R12895, EC 4.1.1.126). Catalysed by flavin prenyltransferase: BN159_3894.
  Chorismate <=> 2-Amino-2-deoxyisochorismate. 2-Amino-2-deoxyisochorismate + L-Glutamate <=> Chorismate + L-Glutamine (R08956, EC 2.6.1.86). Catalysed by 2-amino-4-deoxychorismate synthase: phzB (BN159_6319).
  1,4-Dihydroxy-2-naphthoyl-CoA <=> 1,4-Dihydroxy-2-naphthoate. 1,4-Dihydroxy-2-naphthoyl-CoA + H2O <=> 1,4-Dihydroxy-2-naphthoate + CoA (R07262, EC 3.1.2.28). Catalysed by 1,4-dihydroxy-2-naphthoyl-CoA hydrolase: BN159_6461.
  2-Phosphoglycolate <=> Glycolate. 2-Phosphoglycolate + H2O <=> Glycolate + Orthophosphate (R01334, EC 3.1.3.18). Catalysed by phosphoglycolate phosphatase: BN159_4906, BN159_7790.
  Glycolate + Oxygen <=> Glyoxylate + Hydrogen peroxide (R00475, EC 1.1.3.15). Catalysed by glycolate dehydrogenase FAD-linked subunit: BN159_5364.
  Hydrogen peroxide <=> Oxygen. 2 Hydrogen peroxide <=> Oxygen + 2 H2O (R00009, EC 1.11.1.6). Catalysed by catalase: katA (BN159_2105), bca (BN159_3176).
  Glyoxylate + L-Glutamate <=> 2-Oxoglutarate + Glycine. Glycine + 2-Oxoglutarate <=> Glyoxylate + L-Glutamate (R00372, EC 2.6.1.-). Catalysed by 2-aminoadipate transaminase: lysN (BN159_3971).
  Glycine <=> L-Serine. 5,10-Methylenetetrahydrofolate + Glycine + H2O <=> Tetrahydrofolate + L-Serine (R00945, EC 2.1.2.1). Catalysed by glycine hydroxymethyltransferase: glyA1 (BN159_2936), glyA3 (BN159_3047), glyA5 (BN159_3574), BN159_4095.
  Glycine <=> Ammonia. Glycine + Tetrahydrofolate + NAD+ <=> 5,10-Methylenetetrahydrofolate + Ammonia + CO2 + NADH + H+ (R01221, EC 1.4.1.27). Catalysed by glycine cleavage system P protein (glycine dehydrogenase): gcvP (BN159_7216); dihydrolipoyl dehydrogenase: lpd (BN159_1004), BN159_6251; glycine cleavage system T protein (aminomethyltransferase): gcvT (BN159_2934); glycine cleavage system H protein: gcvH (BN159_2935).
  5-epi-Valiolol 7-phosphate <=> 1-epi-Valienol 7-phosphate (R11244). Catalysed by cyclitol oxidoreductase: BN159_8021.
  L-Proline <=> L-Prolyl-[pcp]. L-Proline + Peptidyl-carrier protein + ATP <=> L-Prolyl-[pcp] + AMP + Diphosphate (R06746, EC 6.2.1.53). Catalysed by L-proline---[L-prolyl-carrier protein] ligase: pyr8 (BN159_2476).
  L-Prolyl-[pcp] <=> Pyrrole-2-carbonyl-[pcp]. L-Prolyl-[pcp] + 2 Electron-transferring flavoprotein <=> Pyrrole-2-carbonyl-[pcp] + 2 Reduced electron-transferring flavoprotein (R06747, EC 1.3.8.14). Catalysed by L-prolyl-PCP dehydrogenase: pyr7 (BN159_2475).
  Demethylmenaquinol <=> Menaquinol. Demethylmenaquinol + S-Adenosyl-L-methionine <=> Menaquinol + S-Adenosyl-L-homocysteine (R09736, EC 2.1.1.163). Catalysed by demethylmenaquinone methyltransferase / 2-methoxy-6-polyprenyl-1,4-benzoquinol methylase: ubiE (BN159_3827).
  4-Hydroxybenzoate + all-trans-Polyprenyl diphosphate <=> 4-Hydroxy-3-polyprenylbenzoate. all-trans-Polyprenyl diphosphate + 4-Hydroxybenzoate <=> 4-Hydroxy-3-polyprenylbenzoate + Diphosphate (R05000, EC 2.5.1.39). Catalysed by 4-hydroxybenzoate polyprenyltransferase: BN159_3895.
  4-Hydroxy-3-polyprenylbenzoate <=> 2-Polyprenylphenol. 2-Polyprenylphenol + CO2 <=> 4-Hydroxy-3-polyprenylbenzoate (R04985, EC 4.1.1.98). Catalysed by 4-hydroxy-3-polyprenylbenzoate decarboxylase: BN159_3896; flavin prenyltransferase: BN159_3894.
  2-Methoxy-6-all-trans-polyprenyl-1,4-benzoquinol <=> 5-Methoxy-2-methyl-3-(all-trans-polyprenyl)benzene-1,4-diol. S-Adenosyl-L-methionine + 2-Methoxy-6-all-trans-polyprenyl-1,4-benzoquinol <=> S-Adenosyl-L-homocysteine + 5-Methoxy-2-methyl-3-(all-trans-polyprenyl)benzene-1,4-diol (R09737, EC 2.1.1.201). Catalysed by demethylmenaquinone methyltransferase / 2-methoxy-6-polyprenyl-1,4-benzoquinol methylase: ubiE.
  D-Fructose 6-phosphate <=> D-Mannose 6-phosphate. D-Mannose 6-phosphate <=> D-Fructose 6-phosphate (R00772, EC 5.3.1.8). Catalysed by mannose-6-phosphate isomerase: BN159_5267.
  D-Mannose 6-phosphate <=> D-Mannose 1-phosphate (R01818, EC 5.4.2.8). Catalysed by phosphomannomutase: BN159_3482, BN159_5264; mannose-1-phosphate guanylyltransferase / phosphomannomutase: BN159_7206.
  D-Mannose 1-phosphate <=> GDP-mannose. GTP + D-Mannose 1-phosphate <=> Diphosphate + GDP-mannose (R00885, EC 2.7.7.13). Catalysed by mannose-1-phosphate guanylyltransferase: BN159_5253; mannose-1-phosphate guanylyltransferase / phosphomannomutase: BN159_7206.
  L-Galactose <=> L-Galactono-1,4-lactone. L-Galactose + NAD+ <=> L-Galactono-1,4-lactone + NADH + H+ (R07675, EC 1.1.1.122). Catalysed by D-threo-aldose 1-dehydrogenase: BN159_1445, BN159_1634, BN159_1652.
  Tetracycline <=> Chlortetracycline. Tetracycline + FADH2 + Cl- + Oxygen + H+ <=> Chlortetracycline + FAD + 2 H2O (R11478, EC 1.14.19.49). Catalysed by tetracycline 7-halogenase / FADH2 O2-dependent halogenase: BN159_0503, BN159_0504, BN159_2478, BN159_2479, BN159_2480, BN159_2482, halB (BN159_2483), BN159_2484.
  Pentalenene <=> Pentalen-13-al. Pentalenene + 4 Reduced ferredoxin + 4 H+ + 2 Oxygen <=> Pentalen-13-al + 4 Oxidized ferredoxin + 3 H2O (R09814, EC 1.14.15.32). Catalysed by pentalenene oxygenase: ptlI (BN159_1442).
  Anthranilate <=> Anthraniloyl-CoA. ATP + Anthranilate + CoA <=> AMP + Diphosphate + Anthraniloyl-CoA (R00982, EC 6.2.1.32). Catalysed by 2-aminobenzoate-CoA ligase: BN159_2442.
  Anthraniloyl-CoA <=> 2-Methylquinolin-4-ol. Anthraniloyl-CoA + 2 Malonyl-CoA <=> 2-Methylquinolin-4-ol + 3 CO2 + 3 CoA (R12049, EC 2.3.1.-). Catalysed by acyl carrier protein: BN159_4612, BN159_5965, BN159_6051, BN159_7995, BN159_8011, BN159_8029.
  Indoleglycerol phosphate <=> Indole. Indoleglycerol phosphate <=> Indole + D-Glyceraldehyde 3-phosphate (R02340, EC 4.2.1.20). Catalysed by tryptophan synthase alpha chain: trpA; tryptophan synthase beta chain: trpB.
  L-Methionine <=> S-Adenosyl-L-methionine. Orthophosphate + Diphosphate + S-Adenosyl-L-methionine <=> ATP + L-Methionine + H2O (R00177, EC 2.5.1.6). Catalysed by S-adenosylmethionine synthetase: metK (BN159_7112).
  L-4-Hydroxyphenylglycine + L-Arginine + L-Serine <=> Nocardicin G. 5 ATP + 3 L-4-Hydroxyphenylglycine + L-Arginine + L-Serine + H2O <=> 5 AMP + 5 Diphosphate + Nocardicin G + L-4-Hydroxyphenylglycyl-L-arginine (R10880). Catalysed by MbtH protein: BN159_5874, BN159_6039, BN159_7525.
  Phosphoenolpyruvate <=> 3-Phosphonopyruvate (R00661, EC 5.4.2.9). Catalysed by phosphoenolpyruvate phosphomutase: pphA (BN159_4099).
  L-Aspartate <=> (2S)-2-Nitrobutanedioate. L-Aspartate + 3 NADPH + 3 H+ + 3 Oxygen <=> (2S)-2-Nitrobutanedioate + 3 NADP+ + 4 H2O (R12907, EC 1.14.13.248). Catalysed by L-aspartate N-monooxygenase (nitrosuccinate-forming): BN159_4422, BN159_6016, BN159_7957.
  (2S)-2-Nitrobutanedioate <=> Nitrite. (2S)-2-Nitrobutanedioate <=> Fumarate + Nitrite (R12947, EC 4.3.99.5). Catalysed by nitrosuccinate lyase: BN159_4421, pcaB3 (BN159_7958).
  2-Hydroxy-5-methyl-1-naphthoate <=> 2,7-Dihydroxy-5-methyl-1-naphthoate. 2-Hydroxy-5-methyl-1-naphthoate + 2 Reduced ferredoxin + 2 H+ + Oxygen <=> 2,7-Dihydroxy-5-methyl-1-naphthoate + 2 Oxidized ferredoxin + H2O (R10796, EC 1.14.15.31). Catalysed by 2-hydroxy-5-methyl-1-naphthoate 7-hydroxylase: BN159_0797, BN159_1304.
  Monodechloroaminopyrrolnitrin <=> Aminopyrrolnitrin. Monodechloroaminopyrrolnitrin + FADH2 + Cl- + Oxygen + H+ <=> Aminopyrrolnitrin + FAD + 2 H2O (R11106, EC 1.14.19.-). Catalysed by tetracycline 7-halogenase / FADH2 O2-dependent halogenase: BN159_0503, BN159_0504, BN159_2478, BN159_2479, BN159_2480, BN159_2482, halB, BN159_2484.
  L-Lysine <=> N6-Hydroxy-L-lysine. L-Lysine + Oxygen + NADPH + H+ <=> N6-Hydroxy-L-lysine + NADP+ + H2O (R00448, EC 1.14.13.59). Catalysed by lysine N6-hydroxylase: alcA (BN159_5487), BN159_6449.
  Fe-coproporphyrin III <=> Heme. Fe-coproporphyrin III + 2 Hydrogen peroxide <=> Heme + 2 CO2 + 4 H2O (R11522, EC 1.3.98.5). Catalysed by hydrogen peroxide-dependent heme synthase: BN159_2384.
  L-Arogenate <=> L-Phenylalanine. L-Arogenate <=> L-Phenylalanine + H2O + CO2 (R00691, EC 4.2.1.51). Catalysed by prephenate dehydratase: pheA.
  O-Acetyl-L-serine + Hydrogen sulfide <=> L-Cysteine. O-Acetyl-L-serine + Hydrogen sulfide <=> L-Cysteine + Acetate (R00897, EC 2.5.1.47). Catalysed by cysteine synthase: BN159_5865, BN159_7909, BN159_7971.
  3-Dehydroshikimate <=> 3,4-Dihydroxybenzoate. 3-Dehydroshikimate <=> 3,4-Dihydroxybenzoate + H2O (R01627, EC 4.2.1.118). Catalysed by 3-dehydroshikimate dehydratase: BN159_1814.
  trans,trans-Farnesyl diphosphate <=> di-trans,poly-cis-Undecaprenyl diphosphate. trans,trans-Farnesyl diphosphate + 8 Isopentenyl diphosphate <=> di-trans,poly-cis-Undecaprenyl diphosphate + 8 Diphosphate (R06447, EC 2.5.1.31). Catalysed by undecaprenyl diphosphate synthase: uppS1 (BN159_5803).
  trans,trans-Farnesyl diphosphate <=> (1E,4S,5E,7R)-Germacra-1(10),5-dien-11-ol. trans,trans-Farnesyl diphosphate + H2O <=> (1E,4S,5E,7R)-Germacra-1(10),5-dien-11-ol + Diphosphate (R07647, EC 4.2.3.22). Catalysed by germacradienol/geosmin synthase: cyc2 (BN159_2274).
  (1E,4S,5E,7R)-Germacra-1(10),5-dien-11-ol <=> Geosmin. (1E,4S,5E,7R)-Germacra-1(10),5-dien-11-ol + H2O <=> Geosmin + Acetone (R09487, EC 4.1.99.16). Catalysed by germacradienol/geosmin synthase: cyc2.
  trans,trans-Farnesyl diphosphate <=> (+)-epi-Isozizaene. trans,trans-Farnesyl diphosphate <=> (+)-epi-Isozizaene + Diphosphate (R07830, EC 4.2.3.37). Catalysed by epi-isozizaene synthase: cyc1 (BN159_3155).
  Links (+)-epi-Isozizaene and (5S)-Albaflavenol. (+)-epi-Isozizaene + 2 Reduced [2Fe-2S] ferredoxin + 2 H+ + Oxygen <=> (5S)-Albaflavenol + 2 Oxidized [2Fe-2S] ferredoxin + H2O (R08851, EC 1.14.15.39). Catalysed by epi-isozizaene 5-monooxygenase / beta-farnesene synthase: BN159_3154.
  Links (5S)-Albaflavenol and Albaflavenone. (5S)-Albaflavenol + 2 Reduced [2Fe-2S] ferredoxin + 2 H+ + Oxygen <=> Albaflavenone + 2 Oxidized [2Fe-2S] ferredoxin + 2 H2O (R08852, EC 1.14.15.39). Catalysed by epi-isozizaene 5-monooxygenase / beta-farnesene synthase: BN159_3154.
  Links (+)-epi-Isozizaene and (5R)-Albaflavenol. (+)-epi-Isozizaene + 2 Reduced [2Fe-2S] ferredoxin + 2 H+ + Oxygen <=> (5R)-Albaflavenol + 2 Oxidized [2Fe-2S] ferredoxin + H2O (R08853, EC 1.14.15.39). Catalysed by epi-isozizaene 5-monooxygenase / beta-farnesene synthase: BN159_3154.
  Links (5R)-Albaflavenol and Albaflavenone. (5R)-Albaflavenol + 2 Reduced [2Fe-2S] ferredoxin + 2 H+ + Oxygen <=> Albaflavenone + 2 Oxidized [2Fe-2S] ferredoxin + 2 H2O (R08854, EC 1.14.15.39). Catalysed by epi-isozizaene 5-monooxygenase / beta-farnesene synthase: BN159_3154.
  trans,trans-Farnesyl diphosphate <=> beta-Farnesene. trans,trans-Farnesyl diphosphate <=> beta-Farnesene + Diphosphate (R08695, EC 4.2.3.47). Catalysed by epi-isozizaene 5-monooxygenase / beta-farnesene synthase: BN159_3154.
  Acyl-carrier protein + Malonyl-CoA <=> Malonyl-[acyl-carrier protein]. Malonyl-CoA + Acyl-carrier protein <=> CoA + Malonyl-[acyl-carrier protein] (R01626, EC 2.3.1.39). Catalysed by [acyl-carrier-protein] S-malonyltransferase: fabD (BN159_5967).
  Ultra-long-chain mono-unsaturated trans-2-enoyl-[acyl-carrier protein] <=> Ultra-long-chain mono-unsaturated acyl-[acyl-carrier protein]. Ultra-long-chain mono-unsaturated acyl-[acyl-carrier protein] + NAD+ <=> Ultra-long-chain mono-unsaturated trans-2-enoyl-[acyl-carrier protein] + NADH + H+ (R13269, EC 1.3.1.118). Catalysed by meromycolic acid enoyl-[acyl-carrier protein] reductase: inhA (BN159_6718).
  Ultra-long-chain di-unsaturated trans-2-enoyl-[acyl-carrier protein] <=> Ultra-long-chain di-unsaturated acyl-[acyl-carrier protein]. Ultra-long-chain di-unsaturated acyl-[acyl-carrier protein] + NAD+ <=> Ultra-long-chain di-unsaturated trans-2-enoyl-[acyl-carrier protein] + NADH + H+ (R13273, EC 1.3.1.118). Catalysed by meromycolic acid enoyl-[acyl-carrier protein] reductase: inhA.
  Propanoyl-CoA + Malonyl-CoA <=> 3,5,7,9,11,13,15,17,19-Nonaoxo-henicosanoyl-[acp]. Propanoyl-CoA + 9 Malonyl-CoA + Acyl-carrier protein <=> 3,5,7,9,11,13,15,17,19-Nonaoxo-henicosanoyl-[acp] + 9 CO2 + 9 CoA (R06644, EC 2.3.1.-). Catalysed by minimal PKS ketosynthase (KS/KS alpha): BN159_2471, tcmK; minimal PKS chain-length factor (CLF/KS beta): BN159_2470, tcmL; minimal PKS acyl carrier protein: BN159_2492, BN159_2513.
  7,9,12-Decaketide intermediate 4 <=> 7,9,12-Decaketide intermediate 5. 7,9,12-Decaketide intermediate 4 + NADPH + H+ <=> 7,9,12-Decaketide intermediate 5 + NADP+ (R09264, EC 1.1.1.-). Catalysed by ketoreductase: BN159_2469, BN159_2517.
  Acetyl-CoA <=> Malonyl-CoA. ATP + Acetyl-CoA + HCO3- <=> ADP + Orthophosphate + Malonyl-CoA (R00742, EC 6.4.1.2). Catalysed by acetyl-CoA/propionyl-CoA/long-chain acyl-CoA carboxylase, biotin carboxylase, biotin carboxyl carrier protein: bccA (BN159_3476), accA1 (BN159_5501).
  Acetaldehyde <=> Acetate. Acetaldehyde + NAD+ + H2O <=> Acetate + NADH + H+ (R00710, EC 1.2.1.3). Catalysed by aldehyde dehydrogenase (NAD+): dhaS (BN159_3486), yfmT (BN159_4075), BN159_6072, BN159_6862.
  Acetate <=> Acetyl-CoA. ATP + Acetate + CoA <=> AMP + Diphosphate + Acetyl-CoA (R00235, EC 6.2.1.1). Catalysed by acetyl-CoA synthetase: acs (BN159_1371), BN159_2117, acsA (BN159_4133).
  Propanoyl-CoA + Acetyl-CoA <=> 2-Methylacetoacetyl-CoA. Propanoyl-CoA + Acetyl-CoA <=> CoA + 2-Methylacetoacetyl-CoA (R00927, EC 2.3.1.16). Catalysed by acetyl-CoA acyltransferase: phaA, pcaF3, paaJ3, fadA3.
  cis-beta-D-Glucosyl-2-hydroxycinnamate <=> cis-2-Hydroxycinnamate. cis-beta-D-Glucosyl-2-hydroxycinnamate + H2O <=> cis-2-Hydroxycinnamate + D-Glucose (R04998, EC 3.2.1.21). Catalysed by beta-glucosidase: BN159_0566, BN159_2747, BN159_2867, BN159_5960, BN159_7281; beta-glucosidase: bglA1 (BN159_0769), BN159_5468, bglA3 (BN159_5767).
  Acetaldehyde <=> Acetate. Acetaldehyde + NADP+ + H2O <=> Acetate + NADPH + H+ (R00711, EC 1.2.1.-). Catalysed by aldehyde dehydrogenase: BN159_7435.
  Malonyl-CoA <=> Dodecanoyl-[acyl-carrier protein]. Malonyl-CoA + Acetyl-CoA <=> Dodecanoyl-[acyl-carrier protein] (R11671). Catalysed by 3-oxoacyl-[acyl-carrier protein] reductase: fabG1 (BN159_0682), BN159_1659, BN159_2065, BN159_2512, BN159_2689, yjgI1 (BN159_4461), BN159_6431, BN159_6694, fabG3 (BN159_6717), BN159_7256, yjgI3 (BN159_7780); [acyl-carrier-protein] S-malonyltransferase: fabD.
  Octaketide bicyclic intermediate <=> (R)-Chiral alcohol. Octaketide bicyclic intermediate + NADPH + H+ <=> (R)-Chiral alcohol + NADP+ (R09309, EC 1.1.1.-). Catalysed by ketoreductase RED2: BN159_2510.
  (R)-Chiral alcohol <=> (R)-Hemiketal (R09310). Catalysed by ketoreductase RED2: BN159_2510.
  L-Aspartate <=> Oxaloacetate. L-Aspartate + 2-Oxoglutarate <=> Oxaloacetate + L-Glutamate (R00355, EC 2.6.1.1). Catalysed by aspartate aminotransferase: aspC3, BN159_5869.
  Phosphoenolpyruvate + Glycerone <=> Pyruvate + Glycerone phosphate (R01012, EC 2.7.1.121). Catalysed by phosphoenolpyruvate---glycerone phosphotransferase subunit DhaK: dhaK (BN159_8090).
  Glycerone phosphate <=> sn-Glycerol 1-phosphate. sn-Glycerol 1-phosphate + NAD+ <=> Glycerone phosphate + NADH + H+ (R05679, EC 1.1.1.261). Catalysed by glycerol-1-phosphate dehydrogenase [NAD(P)+]: BN159_1607.
  Glycerone phosphate <=> sn-Glycerol 1-phosphate. sn-Glycerol 1-phosphate + NADP+ <=> Glycerone phosphate + NADPH + H+ (R05680, EC 1.1.1.261). Catalysed by glycerol-1-phosphate dehydrogenase [NAD(P)+]: BN159_1607.
  Pyruvate <=> Phosphoenolpyruvate. ATP + Pyruvate <=> ADP + Phosphoenolpyruvate (R00200, EC 2.7.1.40). Catalysed by pyruvate kinase: pyk1 (BN159_2987), pyk3 (BN159_6452).
  Pyruvate <=> Acetyl-CoA. Pyruvate + CoA + NAD+ <=> Acetyl-CoA + CO2 + NADH + H+ (R00209, EC 1.2.1.104). Catalysed by pyruvate dehydrogenase E1 component: aceE1 (BN159_5979), aceE3 (BN159_6245); dihydrolipoyl dehydrogenase: lpd, BN159_6251; pyruvate dehydrogenase E2 component (dihydrolipoyllysine-residue acetyltransferase): BN159_6250.
  Pyruvate <=> Acetyl-CoA. 2 Reduced ferredoxin + Acetyl-CoA + CO2 + 2 H+ <=> 2 Oxidized ferredoxin + Pyruvate + CoA (R01196, EC 1.2.7.11). Catalysed by 2-oxoglutarate/2-oxoacid ferredoxin oxidoreductase subunit alpha: korA (BN159_2472), BN159_3778; 2-oxoglutarate/2-oxoacid ferredoxin oxidoreductase subunit beta: korB (BN159_2473), BN159_3779.
  Oxaloacetate <=> Phosphoenolpyruvate. GTP + Oxaloacetate <=> GDP + Phosphoenolpyruvate + CO2 (R00431, EC 4.1.1.32). Catalysed by phosphoenolpyruvate carboxykinase (GTP): pckG (BN159_3419).
  Oxaloacetate <=> Phosphoenolpyruvate. ITP + Oxaloacetate <=> IDP + Phosphoenolpyruvate + CO2 (R00726, EC 4.1.1.32). Catalysed by phosphoenolpyruvate carboxykinase (GTP): pckG.
  4-Coumarate <=> 4-Hydroxystyrene. 4-Coumarate <=> 4-Hydroxystyrene + CO2 (R02952, EC 4.1.1.102). Catalysed by flavin prenyltransferase: BN159_3894.
  Sinapyl alcohol <=> Syringyl lignin (R03919, EC 1.11.1.21). Catalysed by catalase-peroxidase: katG (BN159_1568).
  Dopamine <=> 3,4-Dihydroxyphenylacetaldehyde. Dopamine + H2O + Oxygen <=> 3,4-Dihydroxyphenylacetaldehyde + Ammonia + Hydrogen peroxide (R04300, EC 1.4.3.21). Catalysed by primary-amine oxidase: BN159_2258.
  L-Tyrosine <=> 3,4-Dihydroxy-L-phenylalanine. L-Tyrosine + Oxygen <=> 3,4-Dihydroxy-L-phenylalanine + H2O (R00731, EC 1.14.18.1). Catalysed by tyrosinase: melC2 (BN159_5596), BN159_7561, melC2 (BN159_8269).
  L-Tyrosine <=> 3-(4-Hydroxyphenyl)pyruvate. L-Tyrosine + 2-Oxoglutarate <=> 3-(4-Hydroxyphenyl)pyruvate + L-Glutamate (R00734, EC 2.6.1.1, 2.6.1.9). Catalysed by aspartate aminotransferase: aspC3, BN159_5869; histidinol-phosphate aminotransferase: pat, hisC, BN159_6660.
  Tyramine <=> Dopamine. Tyramine + Oxygen + NADH + H+ <=> Dopamine + NAD+ + H2O (R02383, EC 1.14.18.1). Catalysed by tyrosinase: melC2, BN159_7561.
  Coniferyl alcohol <=> Guaiacyl lignin (R02596, EC 1.11.1.21). Catalysed by catalase-peroxidase: katG.
  4-Coumaryl alcohol <=> p-Hydroxyphenyl lignin (R04007, EC 1.11.1.21). Catalysed by catalase-peroxidase: katG.
  Isopentenyl diphosphate + Geranyl diphosphate <=> 2-cis,6-trans-Farnesyl diphosphate. Geranyl diphosphate + Isopentenyl diphosphate <=> 2-cis,6-trans-Farnesyl diphosphate + Diphosphate (R08528, EC 2.5.1.68). Catalysed by short-chain Z-isoprenyl diphosphate synthase: uppS1 (BN159_3370), uppS2 (BN159_7965).
  Dimethylallyl diphosphate <=> tRNA containing 6-isopentenyladenosine. Dimethylallyl diphosphate + tRNA adenine <=> Diphosphate + tRNA containing 6-isopentenyladenosine (R01122, EC 2.5.1.75). Catalysed by tRNA dimethylallyltransferase: miaA (BN159_2657).
  Dimethylallyl diphosphate <=> 1-Hydroxy-2-methyl-2-butenyl 4-diphosphate. Dimethylallyl diphosphate + 2 Oxidized ferredoxin + H2O <=> 1-Hydroxy-2-methyl-2-butenyl 4-diphosphate + 2 Reduced ferredoxin + 2 H+ (R08210, EC 1.17.7.4). Catalysed by 4-hydroxy-3-methylbut-2-en-1-yl diphosphate reductase: ispH.
  Chorismate <=> 3-[(1-Carboxyvinyl)oxy]benzoate. Chorismate <=> 3-[(1-Carboxyvinyl)oxy]benzoate + H2O (R10666, EC 4.2.1.151). Catalysed by chorismate dehydratase: BN159_3876.
  3-[(1-Carboxyvinyl)oxy]benzoate <=> 6-Amino-6-deoxyfutalosine. S-Adenosyl-L-methionine + 3-[(1-Carboxyvinyl)oxy]benzoate + H2O <=> 6-Amino-6-deoxyfutalosine + L-Methionine + HCO3- (R10667, EC 2.5.1.120). Catalysed by aminodeoxyfutalosine synthase: BN159_3892.
  Dehypoxanthine futalosine <=> Cyclic dehypoxanthine futalosine. Dehypoxanthine futalosine + S-Adenosyl-L-methionine <=> Cyclic dehypoxanthine futalosine + 5'-Deoxyadenosine + L-Methionine (R08588, EC 1.21.98.1). Catalysed by cyclic dehypoxanthinyl futalosine synthase: BN159_3829.
  Cyclic dehypoxanthine futalosine <=> 1,4-Dihydroxy-6-naphthoate. Cyclic dehypoxanthine futalosine <=> 1,4-Dihydroxy-6-naphthoate + Glycerone (R08589, EC 4.1.99.29). Catalysed by 5,8-dihydroxy-2-naphthoate synthase: BN159_4909.
  Menaquinone <=> Menaquinol. Menaquinone + H+ + NADH <=> Menaquinol + NAD+ (R02964, EC 1.6.5.2). Catalysed by NAD(P)H dehydrogenase (quinone): BN159_7977; NAD(P)H dehydrogenase (quinone): BN159_0994, qorB (BN159_3783).
  6-Amino-6-deoxyfutalosine <=> Futalosine. 6-Amino-6-deoxyfutalosine + H2O <=> Futalosine + Ammonia (R10695, EC 3.5.4.40). Catalysed by aminodeoxyfutalosine deaminase: add1 (BN159_2763).
  Futalosine <=> Dehypoxanthine futalosine. Futalosine + H2O <=> Dehypoxanthine futalosine + Hypoxanthine (R08587, EC 3.2.2.26). Catalysed by futalosine hydrolase: BN159_4910.
  2,3-Dihydroxybenzoate <=> Enterochelin. 6 ATP + 3 2,3-Dihydroxybenzoate + 3 L-Serine <=> Enterochelin + 6 AMP + 6 Diphosphate (R07644, EC 6.3.2.14). Catalysed by enterobactin synthetase component D / holo-[acyl-carrier protein] synthase: BN159_4423.
  Phylloquinol <=> Phylloquinone. Phylloquinone + NADH + H+ <=> Phylloquinol + NAD+ (R03816, EC 1.6.5.2). Catalysed by NAD(P)H dehydrogenase (quinone): BN159_7977; NAD(P)H dehydrogenase (quinone): BN159_0994, qorB.
  L-Valine <=> 3-Methyl-2-oxobutanoic acid. L-Valine + Pyruvate <=> 3-Methyl-2-oxobutanoic acid + L-Alanine (R01215, EC 2.6.1.66). Catalysed by alanine-synthesizing transaminase: yfbQ (BN159_2080), aspC1 (BN159_3411).
  L-Valine <=> 3-Methyl-2-oxobutanoic acid. L-Valine + H2O + NAD+ <=> 3-Methyl-2-oxobutanoic acid + Ammonia + NADH + H+ (R01434, EC 1.4.1.23). Catalysed by valine dehydrogenase (NAD+): vdh (BN159_4703).
  2-Oxoglutarate <=> Succinyl-CoA. 2 Reduced ferredoxin + Succinyl-CoA + CO2 + 2 H+ <=> 2 Oxidized ferredoxin + 2-Oxoglutarate + CoA (R01197, EC 1.2.7.11, 1.2.7.3). Catalysed by 2-oxoglutarate/2-oxoacid ferredoxin oxidoreductase subunit alpha: korA, BN159_3778; 2-oxoglutarate/2-oxoacid ferredoxin oxidoreductase subunit beta: korB, BN159_3779.
  2-Oxoglutarate <=> Succinyl-CoA. 2-Oxoglutarate + CoA + NAD+ <=> Succinyl-CoA + CO2 + NADH + H+ (R08549, EC 1.2.1.105). Catalysed by dihydrolipoyl dehydrogenase: lpd, BN159_6251; multifunctional 2-oxoglutarate metabolism enzyme: kgd (BN159_3096).
  L-Glutamate <=> 2-Oxoglutarate. 2 L-Glutamate + NADP+ <=> L-Glutamine + 2-Oxoglutarate + NADPH + H+ (R00114, EC 1.4.1.13). Catalysed by glutamate synthase (NADPH) large chain: gltB1 (BN159_6418); glutamate synthase (NADPH) small chain: gltB3 (BN159_6419), BN159_6499.
  L-Glutamate <=> L-Glutamyl 5-phosphate. ATP + L-Glutamate <=> ADP + L-Glutamyl 5-phosphate (R00239, EC 2.7.2.11). Catalysed by glutamate 5-kinase: proB1 (BN159_2021), proB3 (BN159_5706).
  L-Glutamate <=> N-Acetyl-L-glutamate. Acetyl-CoA + L-Glutamate <=> CoA + N-Acetyl-L-glutamate (R00259, EC 2.3.1.1). Catalysed by amino-acid N-acetyltransferase: BN159_4032; glutamate N-acetyltransferase / amino-acid N-acetyltransferase: argJ (BN159_7003); N-acetylglutamate synthase: BN159_3276.
  N-Acetyl-L-glutamate <=> N-Acetyl-L-glutamate 5-phosphate. ATP + N-Acetyl-L-glutamate <=> ADP + N-Acetyl-L-glutamate 5-phosphate (R02649, EC 2.7.2.8). Catalysed by acetylglutamate kinase: argB (BN159_7004).
  L-Glutamate + L-Aspartate 4-semialdehyde <=> 2-Oxoglutarate + L-2,4-Diaminobutanoate (R06977, EC 2.6.1.76). Catalysed by diaminobutyrate-2-oxoglutarate transaminase: rhbA (BN159_2649), ectB (BN159_6650).
  Links L-2,4-Diaminobutanoate and 1,3-Diaminopropane. L-2,4-Diaminobutanoate <=> 1,3-Diaminopropane + CO2 (R07650, EC 4.1.1.86). Catalysed by L-2,4-diaminobutyrate decarboxylase: BN159_5488, BN159_6448.
  Uroporphyrinogen I <=> Coproporphyrinogen I. Uroporphyrinogen I <=> Coproporphyrinogen I + 4 CO2 (R04972, EC 4.1.1.37). Catalysed by uroporphyrinogen decarboxylase: hemE.
  Coproporphyrinogen III <=> Coproporphyrin III. Coproporphyrinogen III + 3 Oxygen <=> Coproporphyrin III + 3 Hydrogen peroxide (R04178, EC 1.3.3.15). Catalysed by protoporphyrinogen/coproporphyrinogen III oxidase: BN159_2385.
  Protoporphyrin <=> Magnesium protoporphyrin. ATP + Protoporphyrin + Magnesium cation + H2O <=> ADP + Orthophosphate + Magnesium protoporphyrin + 2 H+ (R03877, EC 6.6.1.1). Catalysed by magnesium chelatase subunit D: BN159_4012, BN159_6670; magnesium chelatase subunit I: BN159_4013.
  Heme <=> Heme O. Heme + H2O + trans,trans-Farnesyl diphosphate <=> Heme O + Diphosphate (R07411, EC 2.5.1.141). Catalysed by heme o synthase: ctaB (BN159_6556).
  Heme O <=> Heme A. Heme O + H2O + 2 Acceptor <=> Heme A + 2 Reduced acceptor (R07412, EC 1.17.99.9). Catalysed by heme a synthase: BN159_6560.
  Heme <=> Biliverdin. Heme + 6 Reduced ferredoxin + 3 Oxygen + 6 H+ <=> Biliverdin + Fe2+ + CO + 6 Oxidized ferredoxin + 3 H2O (R11579, EC 1.14.15.20). Catalysed by heme oxygenase (biliverdin-producing, ferredoxin): BN159_6162.
  3-Phospho-D-glycerate <=> 3-Phospho-D-glyceroyl phosphate. ATP + 3-Phospho-D-glycerate <=> ADP + 3-Phospho-D-glyceroyl phosphate (R01512, EC 2.7.2.3). Catalysed by phosphoglycerate kinase: pgk (BN159_6536).
  3-Phospho-D-glycerate <=> 3-Phosphonooxypyruvate. 3-Phospho-D-glycerate + NAD+ <=> 3-Phosphonooxypyruvate + NADH + H+ (R01513, EC 1.1.1.95). Catalysed by D-3-phosphoglycerate dehydrogenase / 2-oxoglutarate reductase: serA (BN159_2888), BN159_5654.
  L-Serine <=> Pyruvate. L-Serine <=> Pyruvate + Ammonia (R00220, EC 4.3.1.17, 4.3.1.19). Catalysed by L-serine dehydratase: sdaA (BN159_2937); threonine dehydratase: BN159_3444.
  L-Serine <=> O-Phospho-L-serine. O-Phospho-L-serine + H2O <=> L-Serine + Orthophosphate (R00582, EC 3.1.3.3). Catalysed by phosphoserine phosphatase: BN159_0802, BN159_4563, serB (BN159_6725).
  O-Phospho-L-serine <=> 3-Phosphonooxypyruvate. O-Phospho-L-serine + 2-Oxoglutarate <=> 3-Phosphonooxypyruvate + L-Glutamate (R04173, EC 2.6.1.52). Catalysed by phosphoserine aminotransferase: serC (BN159_4932).
  L-Serine <=> L-Cysteine. L-Serine + Hydrogen sulfide <=> L-Cysteine + H2O (R00891, EC 4.2.1.22). Catalysed by cystathionine beta-synthase: cbs (BN159_5202).
  L-Serine <=> L-Cystathionine. L-Serine + L-Homocysteine <=> L-Cystathionine + H2O (R01290, EC 4.2.1.22). Catalysed by cystathionine beta-synthase: cbs.
  L-Cystathionine <=> L-Cysteine. L-Cystathionine + H2O <=> L-Cysteine + Ammonia + 2-Oxobutanoate (R01001, EC 4.4.1.1). Catalysed by cystathionine gamma-lyase: cysA1 (BN159_4567).
  L-Cystathionine <=> L-Homocysteine. L-Cystathionine + H2O <=> L-Homocysteine + Ammonia + Pyruvate (R01286, EC 4.4.1.13). Catalysed by cysteine-S-conjugate beta-lyase: patB (BN159_1164).
  L-Homocysteine <=> L-Methionine. 5-Methyltetrahydrofolate + L-Homocysteine <=> Tetrahydrofolate + L-Methionine (R00946, EC 2.1.1.13). Catalysed by 5-methyltetrahydrofolate--homocysteine methyltransferase: metH (BN159_6925).
  2-(2'-Methylthio)ethylmalic acid <=> 3-(2'-Methylthio)ethylmalic acid (R08620, EC 4.2.1.170). Catalysed by 3-isopropylmalate/(R)-2-methylmalate dehydratase large subunit: leuC1, leuC3.
  2-Oxo-5-methylthiopentanoic acid <=> Homomethionine. 2-Oxo-5-methylthiopentanoic acid + L-Amino acid <=> Homomethionine + 2-Oxo acid (R08622, EC 2.6.1.-). Catalysed by branched-chain amino acid aminotransferase: ilvE, BN159_6761, BN159_7039.
  L-Homocysteine <=> L-Methionine. 5-Methyltetrahydropteroyltri-L-glutamate + L-Homocysteine <=> Tetrahydropteroyltri-L-glutamate + L-Methionine (R04405, EC 2.1.1.14). Catalysed by 5-methyltetrahydropteroyltriglutamate--homocysteine methyltransferase: metE (BN159_0720).
  L-Homocysteine <=> L-Methionine. S-Methyl-L-methionine + L-Homocysteine <=> 2 L-Methionine (R11063, EC 2.1.1.10). Catalysed by homocysteine S-methyltransferase: ybgG (BN159_2205).
  D-Glycerate <=> 2-Phospho-D-glycerate. D-Glycerate + ATP <=> 2-Phospho-D-glycerate + ADP (R08572, EC 2.7.1.165). Catalysed by glycerate 2-kinase: glxK (BN159_1961).
  2-Phospho-D-glycerate <=> Phosphoenolpyruvate. 2-Phospho-D-glycerate <=> Phosphoenolpyruvate + H2O (R00658, EC 4.2.1.11). Catalysed by enolase 1/2/3: eno2 (BN159_0575), eno (BN159_5186).
  2-Phospho-D-glycerate <=> 3-Phospho-D-glycerate (R01518, EC 5.4.2.11). Catalysed by 2,3-bisphosphoglycerate-dependent phosphoglycerate mutase: gpmA (BN159_4837); 2,3-bisphosphoglycerate-dependent phosphoglycerate mutase: BN159_8033.
  Ammonia <=> L-Glutamine. L-Glutamine + H2O <=> L-Glutamate + Ammonia (R00256, EC 3.5.1.2, 6.3.5.5). Catalysed by glutaminase: glsA (BN159_8057); carbamoyl-phosphate synthase large subunit: carB; carbamoyl-phosphate synthase small subunit: carA; phosphoribosylformylglycinamidine synthase subunit PurQ / glutaminase: purQ (BN159_4695).
  Acarbose <=> Acarbose 7IV-phosphate. ATP + Acarbose <=> ADP + Acarbose 7IV-phosphate (R11184, EC 2.7.1.187). Catalysed by acarbose 7IV-phosphotransferase: BN159_1685.
  L-Proline <=> (S)-1-Pyrroline-5-carboxylate. L-Proline + NAD+ <=> (S)-1-Pyrroline-5-carboxylate + NADH + H+ (R01248, EC 1.5.1.2). Catalysed by pyrroline-5-carboxylate reductase: proC (BN159_3994).
  L-Proline <=> (S)-1-Pyrroline-5-carboxylate. L-Proline + NADP+ <=> (S)-1-Pyrroline-5-carboxylate + NADPH + H+ (R01251, EC 1.5.1.2). Catalysed by pyrroline-5-carboxylate reductase: proC.
  L-Proline <=> (S)-1-Pyrroline-5-carboxylate. L-Proline + Quinone <=> (S)-1-Pyrroline-5-carboxylate + Hydroquinone (R01253, EC 1.5.5.2). Catalysed by proline dehydrogenase: BN159_2884.
  ATP + Glycerol <=> ADP + sn-Glycerol 3-phosphate (R00847, EC 2.7.1.30). Catalysed by glycerol kinase: glpK1 (BN159_0197), glpK1 (BN159_6922), glpK2 (BN159_7194).
  Links sn-Glycerol 3-phosphate and Glycerol. sn-Glycerol 3-phosphate + H2O <=> Glycerol + Orthophosphate (R00841, EC 3.1.3.21). Catalysed by glycerol-1-phosphatase: BN159_6745.
  ADP <=> ATP. ATP + H2O <=> ADP + Orthophosphate (R00086, EC 3.6.1.15). Catalysed by nucleoside-triphosphatase: BN159_7489.
  Links D-Glyceraldehyde and D-Glycerate. D-Glyceraldehyde + NAD+ + H2O <=> D-Glycerate + NADH + H+ (R01752, EC 1.2.1.3). Catalysed by aldehyde dehydrogenase (NAD+): dhaS, yfmT, BN159_6072, BN159_6862.
  Links Triacylglycerol and 1,2-Diacyl-sn-glycerol. Triacylglycerol + H2O <=> 1,2-Diacyl-sn-glycerol + Fatty acid (R02250, EC 3.1.1.3). Catalysed by triacylglycerol lipase: lpsA1 (BN159_7338).
